Gut microbiome atlas model msp_0151: Glyoxylate and dicarboxylate metabolism
Organism: Butyricimonas synergistica 2 (metagenomic species pangenome msp_0151)
7 reactions.
The model file names no subsystems; reactions are grouped by the subsystem or pathway that their identifiers have in BiGG, VMH, KEGG or MetaCyc, so a group may be only a fragment of its pathway.

1. hydrogen-peroxide:hydrogen-peroxide oxidoreductase, EC 1.11.1.6
   2 H2O2 => 2 H2O + O2  (cytosol)

2. glycine synthase, EC 2.1.2.10
   NAD + Glycine + Tetrahydrofolate <=> NADH + CO2 + NH3 + 5-10-Methylenetetrahydrofolate  (cytosol)

3. 2-Phosphoglycolate phosphohydrolase, EC 3.1.3.18
   H2O + 2-Phosphoglycolate => Phosphate + H+ + Glycolate  (cytosol)

4. (S)-2-Hydroxy-acid:oxygen 2-oxidoreductase, EC 1.1.3.15
   O2 + Glycolate => H2O2 + Glyoxalate  (cytosol)

5. Glycolate:NAD+ oxidoreductase, EC 1.1.1.26, 1.1.1.29
   NADH + Glyoxalate + H+ => NAD + Glycolate  (cytosol)

6. Glycol:NAD+ oxidoreductase, EC 1.1.1.77
   NAD + 1,2-Ethanediol <=> NADH + H+ + Glycolaldehyde  (cytosol)

7. (R)-3-Hydroxybutanoyl-CoA:NADP+ oxidoreductase, EC 1.1.1.36
   NADPH + H+ + Acetoacetyl-CoA => NADP + (R)-3-Hydroxybutanoyl-CoA  (cytosol)